One subsystem of D. longicatena H1 (complicatedZ/CGP), a genome-scale metabolic model of an organism or community that the file does not name: 5 reactions and 9 genes.
The model file names no subsystems; reactions are grouped by the subsystem or pathway that their identifiers have in BiGG, VMH, KEGG or MetaCyc, so a group may be only a fragment of its pathway.

1. (R)-Glycerate:NAD+ oxidoreductase, EC 1.1.1.60
   NAD + Glycerate <-> NADH + H+ + Tartronate semialdehyde  (cytosol)
   Genes: AJKBPMOI_00889 or AJKBPMOI_00928

2. (R)-Glycerate:NADP+ oxidoreductase, EC 1.1.1.60
   NADP + Glycerate <-> NADPH + H+ + Tartronate semialdehyde  (cytosol)
   Genes: AJKBPMOI_00889 or AJKBPMOI_00928

3. (R,R)-tartrate hydro-lyase (oxaloacetate-forming), EC 4.2.1.32
   Tartrate -> H2O + Oxaloacetate  (cytosol)
   Genes: AJKBPMOI_02452 or AJKBPMOI_00322 or AJKBPMOI_00323 or AJKBPMOI_02451

4. 2-Phosphoglycolate phosphohydrolase, EC 3.1.3.18
   H2O + 2-Phosphoglycolate -> Phosphate + Glycolate  (cytosol)
   Genes: AJKBPMOI_01520 or AJKBPMOI_01004

5. Glycolate:oxygen 2-oxidoreductase, EC 1.1.3.15
   O2 + Glycolate -> H2O2 + Glyoxalate  (cytosol)
   Genes: AJKBPMOI_00122

Genes: AJKBPMOI_00889, AJKBPMOI_00928, AJKBPMOI_02452, AJKBPMOI_00322, AJKBPMOI_00323, AJKBPMOI_02451, AJKBPMOI_00122, AJKBPMOI_01520, AJKBPMOI_01004

Subsystem: Glyoxylate and dicarboxylate metabolism